Other Amino Acid Metabolism in Saccharomyces cerevisiae S288C
Subsystem of cerevisiaeMod3 (notblank/Sacaromises-B-and-C), a genome-scale metabolic model of Saccharomyces cerevisiae S288C. It holds 7 reactions and 9 genes.
The model file names no subsystems; reactions are grouped by the subsystem or pathway that their identifiers have in BiGG, VMH, KEGG or MetaCyc, so a group may be only a fragment of its pathway.

reaction | equation | compartment | EC | gene rule | PMID
AABTN: 4 acetamidobutyrate deacetylase | 4 Acetamidobutanoate + H2O → 4-Aminobutanoate + Acetate | cytosol | 3.5.1.63 | - | -
ABUTDm: Aminobutyraldehyde dehydrogenase  mitochondrial | 4-Aminobutanal + H2O + Nicotinamide adenine dinucleotide → 4-Aminobutanoate + 2 H+ + Nicotinamide adenine dinucleotide - reduced | mitochondria | 1.2.1.-, 1.2.1.19, 1.2.1.3 | ALD4 [YOR374W] or ALD5 [YER073W] | -
GLPT: Glycylpeptide N tetradecanoyltransferase | Glycylpeptide + Tetradecanoyl-CoA (n-C14:0CoA) → Coenzyme A + N Tetradecanoylglycylpeptide | cytosol | 2.3.1.97 | NMT1 [YLR195C] | -
NTRLASE2: Nitrilase | Alpha Aminopropiononitrile + 2 H2O → L-Alanine + Ammonium | cytosol | 3.5.5.1 | NIT1 [YIL164C] or NIT2 [YJL126W] or NIT3 [YLR351C] | -
GTMLT: G glutamyltransferase | L-Alanine + Reduced glutathione → Cys Gly + 5 L Glutamyl L alanine | cytosol | 2.3.2.2 | ECM38 [YLR299W] | -
NTRLASE3: Nitrilase | Gamma Amino gamma cyanobutanoate + 2 H2O → L-Glutamate + Ammonium | cytosol | 3.5.5.1 | NIT1 [YIL164C] or NIT3 [YLR351C] or NIT2 [YJL126W] | -
PEPAT: Peptide alpha N acetyltransferase | Acetyl-CoA + Peptide → Nalpha Acetylpeptide + Coenzyme A + H+ | cytosol | 2.3.1.88 | NAT1 [YDL040C] or NAT2 [YGR147C] | -